Terpenoid backbone biosynthesis in Streptococcus sanguinis SK330
Subsystem of AGORA2 Streptococcus sanguinis SK330, a genome-scale metabolic model of Streptococcus sanguinis SK330, version 2.01. It holds 6 reactions and 4 genes.

reaction | equation | compartment | EC | gene rule | PMID
geranylgeranyltranstransferase | 2-trans,6-trans,10-trans-geranylgeranyl diphosphate(3-) + Isopentenyl diphosphate → all-trans-Pentaprenyl diphosphate + Diphosphate | cytosol | 2.5.1.81 | HMPREF9386_RS05305 | -
trans-pentaprenyltranstransferase | Isopentenyl diphosphate + all-trans-Pentaprenyl diphosphate → all-trans-Hexaprenyl diphosphate + Diphosphate | cytosol | 2.5.1.90 | HMPREF9386_RS05305 | -
trans-hexaprenyltranstransferase | all-trans-Hexaprenyl diphosphate + Isopentenyl diphosphate → all-trans-Heptaprenyl diphosphate + Diphosphate | cytosol | 2.5.1.30 | HMPREF9386_RS05305 | -
all-trans-Heptaprenyltransferase | all-trans-Heptaprenyl diphosphate + Isopentenyl diphosphate → all-trans-Octaprenyl diphosphate + Diphosphate | cytosol | 2.5.1.90 | HMPREF9386_RS05305 | -
dimethylallyl-diphosphate:leachianone-G 2-dimethylallyltransferase | Dimethylallyl diphosphate + Leachianone G ⇌ Diphosphate + Sophoraflavanone G | cytosol | - | HMPREF9386_RS09630 | -
2-C-methyl-D-erythritol 4-phosphate cytidylyltransferase | 2-C-methyl-D-erythritol 4-phosphate + CTP + H+ → 4-(cytidine 5-diphospho)-2-C-methyl-D-erythritol + Diphosphate | cytosol | 2.7.7.60 | WP_002899243.1 or HMPREF9386_RS01160 | -

Genes: HMPREF9386_RS05305, HMPREF9386_RS09630, WP_002899243.1, HMPREF9386_RS01160